Folate metabolism in Enterococcus faecium UAA719
Subsystem of AGORA2 Enterococcus faecium UAA719, a genome-scale metabolic model of Enterococcus faecium UAA719, version 2.01. It holds 11 reactions and 12 genes.

1. Meso-diaminopimelate D-dehydrogenase (DAPMDH), EC 1.4.1.16
   meso-2,6-Diaminoheptanedioate + H2O + NADP+ <-> H+ + L-2-Amino-6-oxopimelate + NADPH + Ammonium  (cytosol)
   Genes: 1157457.3.2350.peg

2. dihydrofolate synthase (DHFS), EC 6.3.2.12
   ATP + Dihydropteroate + L-glutamate -> ADP + 7,8-Dihydrofolate + H+ + phosphate  (cytosol)
   Genes: 1157457.3.2586_11_19.peg

3. dihydrofolate reductase (DHFOR2), EC 1.5.1.3
   7,8-Dihydrofolate + NADP+ <-> Folate + NADPH  (cytosol)
   Genes: SK7_RS12125 or SK7_RS07265 or SK7_RS07905

4. Dihydrofolate Reductase (DHFR), EC 1.5.1.3
   7,8-Dihydrofolate + H+ + NADPH <-> NADP+ + 5,6,7,8-Tetrahydrofolate  (cytosol)
   Genes: 1157457.3.1017_12.peg or 1157457.3.1905_12.peg or 1157457.3.894_12.peg

5. TetrahydrofolateL-glutamate gamma-ligase (ADP-forming) (FPGS_tm), EC 6.3.2.17
   ATP + L-glutamate + 5,6,7,8-Tetrahydrofolate -> ADP + H+ + phosphate + Tetrahydrofolyl-[Glu](2)  (cytosol)
   Genes: 1157457.3.2586_11_19.peg

6. Formate-Tetrahydrofolate Ligase (FTHFL), EC 6.3.2.17
   ATP + Formate + 5,6,7,8-Tetrahydrofolate -> 10-Formyltetrahydrofolate + ADP + phosphate  (cytosol)
   Genes: SK7_RS06185

7. Folylpolyglutamate Synthetase (10Fthf) (FPGS7), EC 6.3.2.17
   10-Formyltetrahydrofolate + ATP + 4 L-glutamate -> 10-formyltetrahydrofolate-[Glu](5) + ADP + 3 H2O + H+ + phosphate  (cytosol)
   Genes: SK7_RS15415 and SK7_RS15415

8. Methenyltetrahydrofolate Cyclohydrolase (MTHFC), EC 3.5.4.9
   H2O + 5,10-Methenyltetrahydrofolate <-> 10-Formyltetrahydrofolate + H+  (cytosol)
   Genes: SK7_RS06185 or (SK7_RS15010 and SK7_RS15010)

9. 5-Formethyltetrahydrofolate Cyclo-Ligase (FTHFCL), EC 6.3.3.2
   5-formyltetrahydrofolate(2-) + ATP -> ADP + 5,10-Methenyltetrahydrofolate + phosphate  (cytosol)
   Genes: SK7_RS07930

10. Methylenetetrahydrofolate Dehydrogenase (NADP) (MTHFD), EC 1.5.1.5
   5,10-Methylenetetrahydrofolate + NADP+ <-> 5,10-Methenyltetrahydrofolate + NADPH  (cytosol)
   Genes: SK7_RS15010 and SK7_RS15010

11. methylenetetrahydrofolate reductase NADPH2 (METFR), EC 1.5.1.20
   5-Methyltetrahydrofolate + NADP+ <-> 2 H+ + 5,10-Methylenetetrahydrofolate + NADPH  (cytosol)

Genes: 1157457.3.2350.peg, SK7_RS12125, SK7_RS07265, SK7_RS07905, 1157457.3.1017_12.peg, 1157457.3.1905_12.peg, 1157457.3.894_12.peg, 1157457.3.2586_11_19.peg, SK7_RS15415, SK7_RS07930, SK7_RS06185, SK7_RS15010